Phosphatidylcholine Biosynthesis PC(18:3(9Z,12Z,15Z)/16:1(9Z)) (SMP0166470, PW168139)

Organism: Rattus norvegicus
Category: Metabolite Pathway / Metabolic
Propagated by homology from PW015380

Reactions among these elements:
1. Ethanolamine + Adenosine triphosphate => O-Phosphoethanolamine + Adenosine diphosphate + Hydrogen Ion; catalyst: Choline/ethanolamine kinase (Chka)
2. Cytidine triphosphate + O-Phosphoethanolamine => Pyrophosphate + CDP-ethanolamine; catalyst: Ethanolamine-phosphate cytidylyltransferase (Pcyt2)
3. CDP-ethanolamine + DG(18:3(9Z,12Z,15Z)/16:1(9Z)/0:0) => Cytidine monophosphate + PE(18:3(9Z,12Z,15Z)/16:1(9Z)); catalyst: Choline/ethanolaminephosphotransferase
4. S-Adenosylmethionine + PE(18:3(9Z,12Z,15Z)/16:1(9Z)) => S-Adenosylhomocysteine + PE-NMe(18:3(9Z,12Z,15Z)/16:1(9Z)); catalyst: Phosphatidylethanolamine N-methyltransferase
5. PE-NMe(18:3(9Z,12Z,15Z)/16:1(9Z)) + S-Adenosylmethionine => PE-NMe2(18:3(9Z,12Z,15Z)/16:1(9Z)) + S-Adenosylhomocysteine; catalyst: Phosphatidylethanolamine N-methyltransferase
6. S-Adenosylmethionine + PE-NMe2(18:3(9Z,12Z,15Z)/16:1(9Z)) => S-Adenosylhomocysteine + PC(18:3(9Z,12Z,15Z)/16:1(9Z)); catalyst: Phosphatidylethanolamine N-methyltransferase
7. Choline + Adenosine triphosphate => Phosphorylcholine + Adenosine diphosphate; catalyst: Choline/ethanolamine kinase (Chka)
8. Phosphorylcholine + Cytidine triphosphate + Hydrogen Ion => CDP-Choline + Pyrophosphate; catalyst: Choline-phosphate cytidylyltransferase (Pcyt1a)
9. CDP-Choline + DG(18:3(9Z,12Z,15Z)/16:1(9Z)/0:0) => Cytidine monophosphate + Hydrogen Ion + PC(18:3(9Z,12Z,15Z)/16:1(9Z)); catalyst: Choline/ethanolaminephosphotransferase
10. Phosphorylcholine => CDP-Choline; catalyst: Choline-phosphate cytidylyltransferase A (Pcyt2)
11. PS(18:3(9Z,12Z,15Z)/16:1(9Z)) => PE(18:3(9Z,12Z,15Z)/16:1(9Z)) + Carbon dioxide; catalyst: Phosphatidylserine decarboxylase

Proteins:
Ethanolamine-phosphate cytidylyltransferase (Pcyt2, Q6AZ30); Ethanolamine-phosphate cytidylyltransferase (Pcyt2, O88637); Phosphatidylethanolamine N-methyltransferase (Pemt, Q08388); Phosphatidylethanolamine N-methyltransferase (Pemt, Q5BK89); Choline-phosphate cytidylyltransferase; Choline/ethanolamine kinase; Choline/EthanolaminePhosphoTransferase

Genes in the diagram:
Pcyt1b, Etnk2, Selenoi, Pisd

Metabolites:
Adenosine diphosphate; Adenosine triphosphate; Carbon dioxide; CDP-Choline; CDP-ethanolamine; Choline; Cytidine monophosphate; Cytidine triphosphate; DG(18:3(9Z,12Z,15Z)/16:1(9Z)/0:0); Ethanolamine; Hydrogen Ion; O-Phosphoethanolamine; PC(18:3(9Z,12Z,15Z)/16:1(9Z)); PE(18:3(9Z,12Z,15Z)/16:1(9Z)); PE-NMe(18:3(9Z,12Z,15Z)/16:1(9Z)); PE-NMe2(18:3(9Z,12Z,15Z)/16:1(9Z)); Phosphorylcholine; PS(18:3(9Z,12Z,15Z)/16:1(9Z)); Pyrophosphate; S-Adenosylhomocysteine; S-Adenosylmethionine

Summary:
Phosphatidylcholines (PC) are a class of phospholipids that incorporate a phosphocholine headgroup into a diacylglycerol backbone. They are the most abundant phospholipid in eukaryotic cell membranes and has both structural and signalling roles. In eukaryotes, there exist two phosphatidylcholine biosynthesis pathways: the Kennedy pathway and the methylation pathway. The Kennedy pathway begins with the direct phosphorylation of free choline into phosphocholine followed by conversion into CDP-choline and subsequently phosphatidylcholine. It is the major synthesis route in animals. The methylation pathway involves the 3 successive methylations of phosphatidylethanolamine to form phosphatidylcholine. The first reaction of the Kennedy pathway involves the cytosol-localized enzyme choline/ethanolamine kinase catalyzing the conversion of choline into phosphocholine. Second, choline-phosphate cytidylyltransferase, localized to the endoplasmic reticulum membrane, catalyzes the conversion of phosphocholine to CDP-choline. Last, choline/ethanolaminephosphotransferase catalyzes phosphatidylcholine biosynthesis from CDP-choline. It requires either magnesium or manganese ions as cofactors. A parallel Kennedy pathway forms phosphatidylethanolamine from ethanolamine - the only difference being a different enzyme, ethanolamine-phosphate cytidylyltransferase, catalyzing the second step. Phosphatidylethanolamine is also synthesized from phosphatidylserine in the mitochondrial membrane by phosphatidylserine decarboxylase. Phosphatidylethanolamine funnels into the methylation pathway in which phosphatidylethanolamine N-methyltransferase (PEMT) then catalyzes three sequential N-methylation steps to convert phosphatidylethanolamine to phosphatidylcholine. PEMT uses S-adenosyl-L-methionine as a methyl donor.

References:
PMID 10493918, PMID 15489334, PMID 22673903, PMID 15057822, PMID 15632090